One subsystem of KBase model GCF_000347635.1, a genome-scale metabolic model of Paraglaciecola psychrophila 170: 11 reactions and 16 genes.
The model file names no subsystems; reactions are grouped by the subsystem or pathway that their identifiers have in BiGG, VMH, KEGG or MetaCyc, so a group may be only a fragment of its pathway.

reaction | equation | compartment | EC | gene rule | PMID
N-Acetyl-D-glucosamine-6-phosphate amidohydrolase | H2O + N-Acetyl-D-glucosamine 6-phosphate <-> Acetate + D-Glucosamine phosphate | cytosol | 3.5.1.25 | C427_RS16900 and C427_RS01470 and C427_RS18480 | -
D-glucosamine-6-phosphate aminohydrolase (ketol isomerizing) | H2O + D-Glucosamine phosphate -> NH3 + D-fructose-6-phosphate | cytosol | 3.5.99.6 | C427_RS01480 or C427_RS18485 | -
D-Glucosamine 1-phosphate 1,6-phosphomutase | D-Glucosamine1-phosphate <-> D-Glucosamine phosphate | cytosol | 5.4.2.10 | C427_RS14470 | -
phosphoenolpyruvate:N-acetyl-D-mannosamine C-(1-carboxyvinyl)transferase (phosphate-hydrolysing, 2-carboxy-2-oxoethyl-forming) | H2O + Phosphoenolpyruvate + N-Acetyl-D-mannosamine -> Phosphate + Neu5Ac | cytosol | 2.5.1.56, 4.1.3.19 | C427_RS15500 | -
CTP:N-acetylneuraminate cytidylyltransferase | CTP + Neu5Ac -> PPi + H+ + CMP-N-acetylneuraminate | cytosol | 2.7.7.43 | C427_RS15510 and C427_RS15495 | -
UDP-N-acetylmuramate:NADP+ oxidoreductase | NADP + UDP-MurNAc <-> NADPH + H+ + UDP-N-acetylglucosamine enolpyruvate | cytosol | 1.1.1.158, 1.3.1.98 | C427_RS21960 | -
Phosphoenolpyruvate:UDP-N-acetyl-D-glucosamine 1-carboxyvinyl-transferase | UDP-N-acetylglucosamine + Phosphoenolpyruvate <-> Phosphate + UDP-N-acetylglucosamine enolpyruvate | cytosol | 2.5.1.7 | C427_RS21430 | -
chitobiose N-acetylglucosaminohydrolase | H2O + Chitobiose -> 2 N-Acetyl-D-glucosamine | cytosol | 3.2.1.52 | C427_RS18270 and C427_RS18150 | -
Acetyl-CoA:D-glucosamine-1-phosphate N-acetyltransferase | Acetyl-CoA + D-Glucosamine1-phosphate -> CoA + H+ + N-Acetyl-D-glucosamine1-phosphate | cytosol | 2.3.1.157 | C427_RS02385 | -
UTP:N-acetyl-alpha-D-glucosamine-1-phosphate uridylyltransferase | UTP + N-Acetyl-D-glucosamine1-phosphate <-> PPi + UDP-N-acetylglucosamine | cytosol | 2.7.7.23 | C427_RS02385 | -
UDP-N-acetyl-D-glucosamine 4-epimerase | UDP-N-acetylglucosamine <-> UDP-N-acetyl-D-galactosamine | cytosol | 5.1.3.2, 5.1.3.7 | C427_RS23655 and C427_RS06590 | -

Subsystem: Amino sugar and nucleotide sugar metabolism